A KEGG organism pathway
Organism: Pectobacterium punjabense (Prokaryotes > Bacteria > Enterobacteria > Pectobacterium)
Derived from the reference map by orthology, which does not show that the pathway is active here.

Reactions:
  2-Hydroxymuconate <=> gamma-Oxalocrotonate (R03966, EC 5.3.2.6). Catalysed by 4-oxalocrotonate tautomerase: E2566_04135, pptA (E2566_10940).
  Acetaldehyde => Acetyl-CoA. Acetaldehyde + CoA + NAD+ <=> Acetyl-CoA + NADH + H+ (R00228, EC 1.2.1.10). Catalysed by acetaldehyde dehydrogenase / alcohol dehydrogenase: adhE (E2566_10585).
  2-Hydroxy-5-methyl-cis,cis-muconate <=> 2-Oxo-5-methyl-cis-muconate (R05389, EC 5.3.2.6). Catalysed by 4-oxalocrotonate tautomerase: E2566_04135, pptA.
  Phenol => 4-Hydroxybenzoate. 4-Hydroxybenzoate <=> Phenol + CO2 (R01238, EC 4.1.1.61). Catalysed by flavin prenyltransferase: E2566_14585.
  epsilon-Caprolactone => 6-Hydroxyhexanoic acid. epsilon-Caprolactone + H2O <=> 6-Hydroxyhexanoic acid (R03751, EC 3.1.1.17). Catalysed by gluconolactonase: E2566_18660.
  1-Hydroxymethylnaphthalene => 1-Naphthaldehyde. 1-Hydroxymethylnaphthalene + NAD+ <=> 1-Naphthaldehyde + NADH + H+ (R06917, EC 1.1.1.1). Catalysed by S-(hydroxymethyl)glutathione dehydrogenase / alcohol dehydrogenase: E2566_08970; acetaldehyde dehydrogenase / alcohol dehydrogenase: adhE; alcohol dehydrogenase, propanol-preferring: adhP (E2566_15420).
  (2-Naphthyl)methanol => 2-Naphthaldehyde. (2-Naphthyl)methanol + NAD+ <=> 2-Naphthaldehyde + NADH + H+ (R06927, EC 1.1.1.1). Catalysed by S-(hydroxymethyl)glutathione dehydrogenase / alcohol dehydrogenase: E2566_08970; acetaldehyde dehydrogenase / alcohol dehydrogenase: adhE; alcohol dehydrogenase, propanol-preferring: adhP.

The pathway described above: Degradation of aromatic compounds - Pectobacterium punjabense
KEGG pathway ppuj01220
Class: Pathway map

Microorganisms are known to be capable of degrading diverse chemical substances including man-made chemicals in the environment that are mostly aromatic compounds. This diagram illustrates combination patterns of reaction modules for biodegradation of aromatic compounds, consisting of three main types of ring dihydroxylation modules, followed by meta- or ortho-cleavage modules, together with an optional preprocessing module for converting methyl group to carboxyl group on the aromatic ring.
